Glycerolipid metabolism in Saccharomyces cerevisiae S288C (part 2 of 3)
Subsystem of Model Exported from COBRA Toolbox (hongzhonglu/yeast_GEM_multi_omics_analysis), a genome-scale metabolic model of Saccharomyces cerevisiae S288C. It holds 357 reactions and 28 genes.

108. PE (1-16:0, 2-16:1) diacylglycerol (1-18:0, 2-18:1) acyltransferase, ER membrane (r_2932)
   diglyceride (1-18:0, 2-18:1) + phosphatidylethanolamine (1-16:0, 2-16:1) <-> triglyceride (1-18:0, 2-18:1, 3-16:1) + 1-acylglycerophosphoethanolamine (16:0)  (cytoplasm)
   Genes: LRO1

109. PE (1-16:1, 2-16:1) diacylglycerol (1-18:0, 2-18:1) acyltransferase, ER membrane (r_2933)
   diglyceride (1-18:0, 2-18:1) + phosphatidylethanolamine (1-16:1, 2-16:1) <-> triglyceride (1-18:0, 2-18:1, 3-16:1) + 1-acylglycerophosphoethanolamine (16:1)  (cytoplasm)
   Genes: LRO1

110. PE (1-18:0, 2-16:1) diacylglycerol (1-18:0, 2-18:1) acyltransferase, ER membrane (r_2934)
   diglyceride (1-18:0, 2-18:1) + phosphatidylethanolamine (1-18:0, 2-16:1) <-> triglyceride (1-18:0, 2-18:1, 3-16:1) + 1-acylglycerophosphoethanolamine (18:0)  (cytoplasm)
   Genes: LRO1

111. PE (1-18:1, 2-16:1) diacylglycerol (1-18:0, 2-18:1) acyltransferase, ER membrane (r_2935)
   diglyceride (1-18:0, 2-18:1) + phosphatidylethanolamine (1-18:1, 2-16:1) <-> triglyceride (1-18:0, 2-18:1, 3-16:1) + 1-acylglycerophosphoethanolamine (18:1)  (cytoplasm)
   Genes: LRO1

112. PC (1-16:0, 2-16:1) diacylglycerol (1-18:0, 2-18:1) acyltransferase, ER membrane (r_2996)
   diglyceride (1-18:0, 2-18:1) + phosphatidylcholine (1-16:0, 2-16:1) <-> triglyceride (1-18:0, 2-18:1, 3-16:1) + 1-acylglycerophosphocholine (16:0)  (cytoplasm)
   Genes: LRO1

113. PC (1-16:1, 2-16:1) diacylglycerol (1-18:0, 2-18:1) acyltransferase, ER membrane (r_2997)
   diglyceride (1-18:0, 2-18:1) + phosphatidylcholine (1-16:1, 2-16:1) <-> triglyceride (1-18:0, 2-18:1, 3-16:1) + 1-acylglycerophosphocholine (16:1)  (cytoplasm)
   Genes: LRO1

114. PC (1-18:1, 2-16:1) diacylglycerol (1-18:0, 2-18:1) acyltransferase, ER membrane (r_2999)
   diglyceride (1-18:0, 2-18:1) + phosphatidylcholine (1-18:1, 2-16:1) <-> triglyceride (1-18:0, 2-18:1, 3-16:1) + 1-acylglycerophosphocholine (18:1)  (cytoplasm)
   Genes: LRO1

115. PC (1-18:1, 2-18:1) diacylglycerol (1-18:0, 2-18:1) acyltransferase, ER membrane (r_3003)
   diglyceride (1-18:0, 2-18:1) + phosphatidylcholine (1-18:1, 2-18:1) <-> triglyceride (1-18:0, 2-18:1, 3-18:1) + 1-acylglycerophosphocholine (18:1)  (cytoplasm)
   Genes: LRO1

116. PE (1-16:0, 2-18:1) diacylglycerol (1-18:0, 2-18:1) acyltransferase, ER membrane (r_2936)
   diglyceride (1-18:0, 2-18:1) + phosphatidylethanolamine (1-16:0, 2-18:1) <-> triglyceride (1-18:0, 2-18:1, 3-18:1) + 1-acylglycerophosphoethanolamine (16:0)  (cytoplasm)
   Genes: LRO1

117. PE (1-16:1, 2-18:1) diacylglycerol (1-18:0, 2-18:1) acyltransferase, ER membrane (r_2937)
   diglyceride (1-18:0, 2-18:1) + phosphatidylethanolamine (1-16:1, 2-18:1) <-> triglyceride (1-18:0, 2-18:1, 3-18:1) + 1-acylglycerophosphoethanolamine (16:1)  (cytoplasm)
   Genes: LRO1

118. PE (1-18:0, 2-18:1) diacylglycerol (1-18:0, 2-18:1) acyltransferase, ER membrane (r_2938)
   diglyceride (1-18:0, 2-18:1) + phosphatidylethanolamine (1-18:0, 2-18:1) <-> triglyceride (1-18:0, 2-18:1, 3-18:1) + 1-acylglycerophosphoethanolamine (18:0)  (cytoplasm)
   Genes: LRO1

119. PE (1-18:1, 2-18:1) diacylglycerol (1-18:0, 2-18:1) acyltransferase, ER membrane (r_2939)
   diglyceride (1-18:0, 2-18:1) + phosphatidylethanolamine (1-18:1, 2-18:1) <-> triglyceride (1-18:0, 2-18:1, 3-18:1) + 1-acylglycerophosphoethanolamine (18:1)  (cytoplasm)
   Genes: LRO1

120. PC (1-16:0, 2-18:1) diacylglycerol (1-18:0, 2-18:1) acyltransferase, ER membrane (r_3000)
   diglyceride (1-18:0, 2-18:1) + phosphatidylcholine (1-16:0, 2-18:1) <-> triglyceride (1-18:0, 2-18:1, 3-18:1) + 1-acylglycerophosphocholine (16:0)  (cytoplasm)
   Genes: LRO1

121. PC (1-16:1, 2-18:1) diacylglycerol (1-18:0, 2-18:1) acyltransferase, ER membrane (r_3001)
   diglyceride (1-18:0, 2-18:1) + phosphatidylcholine (1-16:1, 2-18:1) <-> triglyceride (1-18:0, 2-18:1, 3-18:1) + 1-acylglycerophosphocholine (16:1)  (cytoplasm)
   Genes: LRO1

122. PC (1-18:0, 2-18:1) diacylglycerol (1-18:0, 2-18:1) acyltransferase, ER membrane (r_3002)
   diglyceride (1-18:0, 2-18:1) + phosphatidylcholine (1-18:0, 2-18:1) <-> triglyceride (1-18:0, 2-18:1, 3-18:1) + 1-acylglycerophosphocholine (18:0)  (cytoplasm)
   Genes: LRO1

123. PC (1-18:0, 2-16:1) diacylglycerol (1-18:1, 2-18:1) acyltransferase, ER membrane (r_3006)
   diglyceride (1-18:1, 2-18:1) + phosphatidylcholine (1-18:0, 2-16:1) <-> triglyceride (1-18:1, 2-18:1, 3-16:1) + 1-acylglycerophosphocholine (18:0)  (cytoplasm)
   Genes: LRO1

124. PE (1-16:0, 2-16:1) diacylglycerol (1-18:1, 2-18:1) acyltransferase, ER membrane (r_2940)
   diglyceride (1-18:1, 2-18:1) + phosphatidylethanolamine (1-16:0, 2-16:1) <-> triglyceride (1-18:1, 2-18:1, 3-16:1) + 1-acylglycerophosphoethanolamine (16:0)  (cytoplasm)
   Genes: LRO1

125. PE (1-16:1, 2-16:1) diacylglycerol (1-18:1, 2-18:1) acyltransferase, ER membrane (r_2941)
   diglyceride (1-18:1, 2-18:1) + phosphatidylethanolamine (1-16:1, 2-16:1) <-> triglyceride (1-18:1, 2-18:1, 3-16:1) + 1-acylglycerophosphoethanolamine (16:1)  (cytoplasm)
   Genes: LRO1

126. PE (1-18:0, 2-16:1) diacylglycerol (1-18:1, 2-18:1) acyltransferase, ER membrane (r_2942)
   diglyceride (1-18:1, 2-18:1) + phosphatidylethanolamine (1-18:0, 2-16:1) <-> triglyceride (1-18:1, 2-18:1, 3-16:1) + 1-acylglycerophosphoethanolamine (18:0)  (cytoplasm)
   Genes: LRO1

127. PE (1-18:1, 2-16:1) diacylglycerol (1-18:1, 2-18:1) acyltransferase, ER membrane (r_2943)
   diglyceride (1-18:1, 2-18:1) + phosphatidylethanolamine (1-18:1, 2-16:1) <-> triglyceride (1-18:1, 2-18:1, 3-16:1) + 1-acylglycerophosphoethanolamine (18:1)  (cytoplasm)
   Genes: LRO1

128. PC (1-16:0, 2-16:1) diacylglycerol (1-18:1, 2-18:1) acyltransferase, ER membrane (r_3004)
   diglyceride (1-18:1, 2-18:1) + phosphatidylcholine (1-16:0, 2-16:1) <-> triglyceride (1-18:1, 2-18:1, 3-16:1) + 1-acylglycerophosphocholine (16:0)  (cytoplasm)
   Genes: LRO1

129. PC (1-16:1, 2-16:1) diacylglycerol (1-18:1, 2-18:1) acyltransferase, ER membrane (r_3005)
   diglyceride (1-18:1, 2-18:1) + phosphatidylcholine (1-16:1, 2-16:1) <-> triglyceride (1-18:1, 2-18:1, 3-16:1) + 1-acylglycerophosphocholine (16:1)  (cytoplasm)
   Genes: LRO1

130. PC (1-18:1, 2-16:1) diacylglycerol (1-18:1, 2-18:1) acyltransferase, ER membrane (r_3007)
   diglyceride (1-18:1, 2-18:1) + phosphatidylcholine (1-18:1, 2-16:1) <-> triglyceride (1-18:1, 2-18:1, 3-16:1) + 1-acylglycerophosphocholine (18:1)  (cytoplasm)
   Genes: LRO1

131. PC (1-18:1, 2-18:1) diacylglycerol (1-18:1, 2-18:1) acyltransferase, ER membrane (r_3011)
   diglyceride (1-18:1, 2-18:1) + phosphatidylcholine (1-18:1, 2-18:1) <-> triglyceride (1-18:1, 2-18:1, 3-18:1) + 1-acylglycerophosphocholine (18:1)  (cytoplasm)
   Genes: LRO1

132. PE (1-16:0, 2-18:1) diacylglycerol (1-18:1, 2-18:1) acyltransferase, ER membrane (r_2944)
   diglyceride (1-18:1, 2-18:1) + phosphatidylethanolamine (1-16:0, 2-18:1) <-> triglyceride (1-18:1, 2-18:1, 3-18:1) + 1-acylglycerophosphoethanolamine (16:0)  (cytoplasm)
   Genes: LRO1

133. PE (1-16:1, 2-18:1) diacylglycerol (1-18:1, 2-18:1) acyltransferase, ER membrane (r_2945)
   diglyceride (1-18:1, 2-18:1) + phosphatidylethanolamine (1-16:1, 2-18:1) <-> triglyceride (1-18:1, 2-18:1, 3-18:1) + 1-acylglycerophosphoethanolamine (16:1)  (cytoplasm)
   Genes: LRO1

134. PE (1-18:0, 2-18:1) diacylglycerol (1-18:1, 2-18:1) acyltransferase, ER membrane (r_2946)
   diglyceride (1-18:1, 2-18:1) + phosphatidylethanolamine (1-18:0, 2-18:1) <-> triglyceride (1-18:1, 2-18:1, 3-18:1) + 1-acylglycerophosphoethanolamine (18:0)  (cytoplasm)
   Genes: LRO1

135. PE (1-18:1, 2-18:1) diacylglycerol (1-18:1, 2-18:1) acyltransferase, ER membrane (r_2947)
   diglyceride (1-18:1, 2-18:1) + phosphatidylethanolamine (1-18:1, 2-18:1) <-> triglyceride (1-18:1, 2-18:1, 3-18:1) + 1-acylglycerophosphoethanolamine (18:1)  (cytoplasm)
   Genes: LRO1

136. PC (1-16:0, 2-18:1) diacylglycerol (1-18:1, 2-18:1) acyltransferase, ER membrane (r_3008)
   diglyceride (1-18:1, 2-18:1) + phosphatidylcholine (1-16:0, 2-18:1) <-> triglyceride (1-18:1, 2-18:1, 3-18:1) + 1-acylglycerophosphocholine (16:0)  (cytoplasm)
   Genes: LRO1

137. PC (1-16:1, 2-18:1) diacylglycerol (1-18:1, 2-18:1) acyltransferase, ER membrane (r_3009)
   diglyceride (1-18:1, 2-18:1) + phosphatidylcholine (1-16:1, 2-18:1) <-> triglyceride (1-18:1, 2-18:1, 3-18:1) + 1-acylglycerophosphocholine (16:1)  (cytoplasm)
   Genes: LRO1

138. PC (1-18:0, 2-18:1) diacylglycerol (1-18:1, 2-18:1) acyltransferase, ER membrane (r_3010)
   diglyceride (1-18:1, 2-18:1) + phosphatidylcholine (1-18:0, 2-18:1) <-> triglyceride (1-18:1, 2-18:1, 3-18:1) + 1-acylglycerophosphocholine (18:0)  (cytoplasm)
   Genes: LRO1

139. diacylglycerol acyltransferase (1-16:0, 2-16:1, 3-18:0), ER membrane (r_2384)
   stearoyl-CoA + diglyceride (1-16:0, 2-16:1) -> coenzyme A + triglyceride (1-16:0, 2-16:1, 3-18:0)  (cytoplasm)
   Genes: ARE1 or ARE2 or DGA1

140. diacylglycerol acyltransferase (1-16:0, 2-16:1, 3-18:1), ER membrane (r_2392)
   oleoyl-CoA + diglyceride (1-16:0, 2-16:1) -> coenzyme A + triglyceride (1-16:0, 2-16:1, 3-18:1)  (cytoplasm)
   Genes: ARE1 or ARE2 or DGA1

141. 1-acyl-sn-glycerol-3-phosphate acyltransferase (1-16:0, 2-18:1), ER membrane (r_2333)
   oleoyl-CoA + 1-acyl-sn-glycerol 3-phosphate (16:0) -> coenzyme A + phosphatidate (1-16:0, 2-18:1)  (cytoplasm)
   Genes: SLC1 or ALE1

142. PA phosphatase (1-16:0, 2-18:1), ER membrane (r_2345)
   H2O + phosphatidate (1-16:0, 2-18:1) -> 2 H+ + phosphate + diglyceride (1-16:0, 2-18:1)  (cytoplasm)
   Genes: PAH1
   Note: model.S(1281,1037) curated (PR #222)

143. diacylglycerol acyltransferase (1-16:0, 2-18:1, 3-16:0), ER membrane (r_2369)
   palmitoyl-CoA + diglyceride (1-16:0, 2-18:1) -> coenzyme A + triglyceride (1-16:0, 2-18:1, 3-16:0)  (cytoplasm)
   Genes: ARE1 or ARE2 or DGA1

144. diacylglycerol acyltransferase (1-16:0, 2-18:1, 3-16:1), ER membrane (r_2377)
   palmitoleoyl-CoA(4-) + diglyceride (1-16:0, 2-18:1) -> coenzyme A + triglyceride (1-16:0, 2-18:1, 3-16:1)  (cytoplasm)
   Genes: ARE1 or ARE2 or DGA1

145. diacylglycerol acyltransferase (1-16:0, 2-18:1, 3-18:0), ER membrane (r_2385)
   stearoyl-CoA + diglyceride (1-16:0, 2-18:1) -> coenzyme A + triglyceride (1-16:0, 2-18:1, 3-18:0)  (cytoplasm)
   Genes: ARE1 or ARE2 or DGA1

146. diacylglycerol acyltransferase (1-16:0, 2-18:1, 3-18:1), ER membrane (r_2393)
   oleoyl-CoA + diglyceride (1-16:0, 2-18:1) -> coenzyme A + triglyceride (1-16:0, 2-18:1, 3-18:1)  (cytoplasm)
   Genes: ARE1 or ARE2 or DGA1

147. glycerol-3-phosphate acyltransferase (16:1), ER membrane (r_2309)
   2 H+ + palmitoleoyl-CoA(4-) + glycerol 3-phosphate -> coenzyme A + 1-acyl-sn-glycerol 3-phosphate (16:1)  (cytoplasm)
   Genes: SCT1 or GPT2
   Note: model.S(1281,1001) curated (PR #222)

148. 1-acyl-sn-glycerol-3-phosphate acyltransferase (1-16:1, 2-16:1), ER membrane (r_2334)
   palmitoleoyl-CoA(4-) + 1-acyl-sn-glycerol 3-phosphate (16:1) -> coenzyme A + phosphatidate (1-16:1, 2-16:1)  (cytoplasm)
   Genes: ALE1

149. PA phosphatase (1-16:1, 2-16:1), ER membrane (r_2346)
   H2O + phosphatidate (1-16:1, 2-16:1) -> 2 H+ + phosphate + diglyceride (1-16:1, 2-16:1)  (cytoplasm)
   Genes: PAH1
   Note: model.S(1281,1038) curated (PR #222)

150. diacylglycerol acyltransferase (1-16:1, 2-16:1, 3-16:0), ER membrane (r_2370)
   palmitoyl-CoA + diglyceride (1-16:1, 2-16:1) -> coenzyme A + triglyceride (1-16:1, 2-16:1, 3-16:0)  (cytoplasm)
   Genes: ARE1 or ARE2 or DGA1

151. diacylglycerol acyltransferase (1-16:1, 2-16:1, 3-16:1), ER membrane (r_2378)
   palmitoleoyl-CoA(4-) + diglyceride (1-16:1, 2-16:1) -> coenzyme A + triglyceride (1-16:1, 2-16:1, 3-16:1)  (cytoplasm)
   Genes: ARE1 or ARE2 or DGA1

152. diacylglycerol acyltransferase (1-16:1, 2-16:1, 3-18:0), ER membrane (r_2386)
   stearoyl-CoA + diglyceride (1-16:1, 2-16:1) -> coenzyme A + triglyceride (1-16:1, 2-16:1, 3-18:0)  (cytoplasm)
   Genes: ARE1 or ARE2 or DGA1

153. diacylglycerol acyltransferase (1-16:1, 2-16:1, 3-18:1), ER membrane (r_2394)
   oleoyl-CoA + diglyceride (1-16:1, 2-16:1) -> coenzyme A + triglyceride (1-16:1, 2-16:1, 3-18:1)  (cytoplasm)
   Genes: ARE1 or ARE2 or DGA1

154. 1-acyl-sn-glycerol-3-phosphate acyltransferase (1-16:1, 2-18:1), ER membrane (r_2335)
   oleoyl-CoA + 1-acyl-sn-glycerol 3-phosphate (16:1) -> coenzyme A + phosphatidate (1-16:1, 2-18:1)  (cytoplasm)
   Genes: SLC1 or ALE1

155. PA phosphatase (1-16:1, 2-18:1), ER membrane (r_2347)
   H2O + phosphatidate (1-16:1, 2-18:1) -> 2 H+ + phosphate + diglyceride (1-16:1, 2-18:1)  (cytoplasm)
   Genes: PAH1
   Note: model.S(1281,1039) curated (PR #222)

156. diacylglycerol acyltransferase (1-16:1, 2-18:1, 3-16:0), ER membrane (r_2371)
   palmitoyl-CoA + diglyceride (1-16:1, 2-18:1) -> coenzyme A + triglyceride (1-16:1, 2-18:1, 3-16:0)  (cytoplasm)
   Genes: ARE1 or ARE2 or DGA1

157. diacylglycerol acyltransferase (1-16:1, 2-18:1, 3-16:1), ER membrane (r_2379)
   palmitoleoyl-CoA(4-) + diglyceride (1-16:1, 2-18:1) -> coenzyme A + triglyceride (1-16:1, 2-18:1, 3-16:1)  (cytoplasm)
   Genes: ARE1 or ARE2 or DGA1

158. diacylglycerol acyltransferase (1-16:1, 2-18:1, 3-18:0), ER membrane (r_2387)
   stearoyl-CoA + diglyceride (1-16:1, 2-18:1) -> coenzyme A + triglyceride (1-16:1, 2-18:1, 3-18:0)  (cytoplasm)
   Genes: ARE1 or ARE2 or DGA1

159. diacylglycerol acyltransferase (1-16:1, 2-18:1, 3-18:1), ER membrane (r_2395)
   oleoyl-CoA + diglyceride (1-16:1, 2-18:1) -> coenzyme A + triglyceride (1-16:1, 2-18:1, 3-18:1)  (cytoplasm)
   Genes: ARE1 or ARE2 or DGA1

160. glycerol-3-phosphate acyltransferase (18:0), ER membrane (r_2310)
   2 H+ + stearoyl-CoA + glycerol 3-phosphate -> coenzyme A + 1-acyl-sn-glycerol 3-phosphate (18:0)  (cytoplasm)
   Genes: GPT2
   Note: model.S(1281,1002) curated (PR #222)

161. 1-acyl-sn-glycerol-3-phosphate acyltransferase (1-18:0, 2-16:1), ER membrane (r_2336)
   palmitoleoyl-CoA(4-) + 1-acyl-sn-glycerol 3-phosphate (18:0) -> coenzyme A + phosphatidate (1-18:0, 2-16:1)  (cytoplasm)
   Genes: ALE1

162. PA phosphatase (1-18:0, 2-16:1), ER membrane (r_2348)
   H2O + phosphatidate (1-18:0, 2-16:1) -> 2 H+ + phosphate + diglyceride (1-18:0, 2-16:1)  (cytoplasm)
   Genes: PAH1
   Note: model.S(1281,1040) curated (PR #222)

163. diacylglycerol acyltransferase (1-18:0, 2-16:1, 3-16:0), ER membrane (r_2372)
   palmitoyl-CoA + diglyceride (1-18:0, 2-16:1) -> coenzyme A + triglyceride (1-18:0, 2-16:1, 3-16:0)  (cytoplasm)
   Genes: ARE1 or ARE2 or DGA1

164. diacylglycerol acyltransferase (1-18:0, 2-16:1, 3-16:1), ER membrane (r_2380)
   palmitoleoyl-CoA(4-) + diglyceride (1-18:0, 2-16:1) -> coenzyme A + triglyceride (1-18:0, 2-16:1, 3-16:1)  (cytoplasm)
   Genes: ARE1 or ARE2 or DGA1

165. diacylglycerol acyltransferase (1-18:0, 2-16:1, 3-18:0), ER membrane (r_2388)
   stearoyl-CoA + diglyceride (1-18:0, 2-16:1) -> coenzyme A + triglyceride (1-18:0, 2-16:1, 3-18:0)  (cytoplasm)
   Genes: ARE1 or ARE2 or DGA1

166. diacylglycerol acyltransferase (1-18:0, 2-16:1, 3-18:1), ER membrane (r_2396)
   oleoyl-CoA + diglyceride (1-18:0, 2-16:1) -> coenzyme A + triglyceride (1-18:0, 2-16:1, 3-18:1)  (cytoplasm)
   Genes: ARE1 or ARE2 or DGA1

167. 1-acyl-sn-glycerol-3-phosphate acyltransferase (1-18:0, 2-18:1), ER membrane (r_2337)
   oleoyl-CoA + 1-acyl-sn-glycerol 3-phosphate (18:0) -> coenzyme A + phosphatidate (1-18:0, 2-18:1)  (cytoplasm)
   Genes: SLC1 or ALE1

168. PA phosphatase (1-18:0, 2-18:1), ER membrane (r_2349)
   H2O + phosphatidate (1-18:0, 2-18:1) -> 2 H+ + phosphate + diglyceride (1-18:0, 2-18:1)  (cytoplasm)
   Genes: PAH1
   Note: model.S(1281,1041) curated (PR #222)

169. diacylglycerol acyltransferase (1-18:0, 2-18:1, 3-16:0), ER membrane (r_2373)
   palmitoyl-CoA + diglyceride (1-18:0, 2-18:1) -> coenzyme A + triglyceride (1-18:0, 2-18:1, 3-16:0)  (cytoplasm)
   Genes: ARE1 or ARE2 or DGA1

170. diacylglycerol acyltransferase (1-18:0, 2-18:1, 3-16:1), ER membrane (r_2381)
   palmitoleoyl-CoA(4-) + diglyceride (1-18:0, 2-18:1) -> coenzyme A + triglyceride (1-18:0, 2-18:1, 3-16:1)  (cytoplasm)
   Genes: ARE1 or ARE2 or DGA1

171. diacylglycerol acyltransferase (1-18:0, 2-18:1, 3-18:0), ER membrane (r_2389)
   stearoyl-CoA + diglyceride (1-18:0, 2-18:1) -> coenzyme A + triglyceride (1-18:0, 2-18:1, 3-18:0)  (cytoplasm)
   Genes: ARE1 or ARE2 or DGA1

172. diacylglycerol acyltransferase (1-18:0, 2-18:1, 3-18:1), ER membrane (r_2397)
   oleoyl-CoA + diglyceride (1-18:0, 2-18:1) -> coenzyme A + triglyceride (1-18:0, 2-18:1, 3-18:1)  (cytoplasm)
   Genes: ARE1 or ARE2 or DGA1

173. glycerol-3-phosphate acyltransferase (18:1), ER membrane (r_2311)
   2 H+ + oleoyl-CoA + glycerol 3-phosphate -> coenzyme A + 1-acyl-sn-glycerol 3-phosphate (18:1)  (cytoplasm)
   Genes: GPT2
   Note: model.S(1281,1003) curated (PR #222)

174. 1-acyl-sn-glycerol-3-phosphate acyltransferase (1-18:1, 2-16:1), ER membrane (r_2338)
   palmitoleoyl-CoA(4-) + 1-acyl-sn-glycerol 3-phosphate (18:1) -> coenzyme A + phosphatidate (1-18:1, 2-16:1)  (cytoplasm)
   Genes: ALE1

175. PA phosphatase (1-18:1, 2-16:1), ER membrane (r_2350)
   H2O + phosphatidate (1-18:1, 2-16:1) -> 2 H+ + phosphate + diglyceride (1-18:1, 2-16:1)  (cytoplasm)
   Genes: PAH1
   Note: model.S(1281,1042) curated (PR #222)

176. diacylglycerol acyltransferase (1-18:1, 2-16:1, 3-16:0), ER membrane (r_2374)
   palmitoyl-CoA + diglyceride (1-18:1, 2-16:1) -> coenzyme A + triglyceride (1-18:1, 2-16:1, 3-16:0)  (cytoplasm)
   Genes: ARE1 or ARE2 or DGA1

177. diacylglycerol acyltransferase (1-18:1, 2-16:1, 3-16:1), ER membrane (r_2382)
   palmitoleoyl-CoA(4-) + diglyceride (1-18:1, 2-16:1) -> coenzyme A + triglyceride (1-18:1, 2-16:1, 3-16:1)  (cytoplasm)
   Genes: ARE1 or ARE2 or DGA1

178. diacylglycerol acyltransferase (1-18:1, 2-16:1, 3-18:0), ER membrane (r_2390)
   stearoyl-CoA + diglyceride (1-18:1, 2-16:1) -> coenzyme A + triglyceride (1-18:1, 2-16:1, 3-18:0)  (cytoplasm)
   Genes: ARE1 or ARE2 or DGA1

179. diacylglycerol acyltransferase (1-18:1, 2-16:1, 3-18:1), ER membrane (r_2398)
   oleoyl-CoA + diglyceride (1-18:1, 2-16:1) -> coenzyme A + triglyceride (1-18:1, 2-16:1, 3-18:1)  (cytoplasm)
   Genes: ARE1 or ARE2 or DGA1

180. 1-acyl-sn-glycerol-3-phosphate acyltransferase (1-18:1, 2-18:1), ER membrane (r_2339)
   oleoyl-CoA + 1-acyl-sn-glycerol 3-phosphate (18:1) -> coenzyme A + phosphatidate (1-18:1, 2-18:1)  (cytoplasm)
   Genes: SLC1 or ALE1

181. PA phosphatase (1-18:1, 2-18:1), ER membrane (r_2351)
   H2O + phosphatidate (1-18:1, 2-18:1) -> 2 H+ + phosphate + diglyceride (1-18:1, 2-18:1)  (cytoplasm)
   Genes: PAH1
   Note: model.S(1281,1043) curated (PR #222)

182. diacylglycerol acyltransferase (1-18:1, 2-18:1, 3-16:0), ER membrane (r_2375)
   palmitoyl-CoA + diglyceride (1-18:1, 2-18:1) -> coenzyme A + triglyceride (1-18:1, 2-18:1, 3-16:0)  (cytoplasm)
   Genes: ARE1 or ARE2 or DGA1

183. diacylglycerol acyltransferase (1-18:1, 2-18:1, 3-16:1), ER membrane (r_2383)
   palmitoleoyl-CoA(4-) + diglyceride (1-18:1, 2-18:1) -> coenzyme A + triglyceride (1-18:1, 2-18:1, 3-16:1)  (cytoplasm)
   Genes: ARE1 or ARE2 or DGA1

184. diacylglycerol acyltransferase (1-18:1, 2-18:1, 3-18:0), ER membrane (r_2391)
   stearoyl-CoA + diglyceride (1-18:1, 2-18:1) -> coenzyme A + triglyceride (1-18:1, 2-18:1, 3-18:0)  (cytoplasm)
   Genes: ARE1 or ARE2 or DGA1

185. diacylglycerol acyltransferase (1-18:1, 2-18:1, 3-18:1), ER membrane (r_2399)
   oleoyl-CoA + diglyceride (1-18:1, 2-18:1) -> coenzyme A + triglyceride (1-18:1, 2-18:1, 3-18:1)  (cytoplasm)
   Genes: ARE1 or ARE2 or DGA1

186. dihydroxyacetone phosphate acyltransferase (16:0), ER membrane (r_2312)
   2 H+ + palmitoyl-CoA + dihydroxyacetone phosphate -> coenzyme A + acylglycerone phosphate (16:0)  (cytoplasm)
   Genes: SCT1 or GPT2
   Note: model.S(1281,1004) curated (PR #222)

187. dihydroxyacetone phosphate acyltransferase (16:1), ER membrane (r_2313)
   2 H+ + palmitoleoyl-CoA(4-) + dihydroxyacetone phosphate -> coenzyme A + acylglycerone phosphate (16:1)  (cytoplasm)
   Genes: SCT1 or GPT2
   Note: model.S(1281,1005) curated (PR #222)

188. dihydroxyacetone phosphate acyltransferase (18:0), ER membrane (r_2314)
   2 H+ + stearoyl-CoA + dihydroxyacetone phosphate -> coenzyme A + acylglycerone phosphate (18:0)  (cytoplasm)
   Genes: GPT2
   Note: model.S(1281,1006) curated (PR #222)

189. dihydroxyacetone phosphate acyltransferase (18:1), ER membrane (r_2315)
   2 H+ + oleoyl-CoA + dihydroxyacetone phosphate -> coenzyme A + acylglycerone phosphate (18:1)  (cytoplasm)
   Genes: GPT2
   Note: model.S(1281,1007) curated (PR #222)

190. glycerol-3-phosphate acyltransferase (16:0), lipid particle (r_2316)
   glycerol 3-phosphate + 2 H+ + palmitoyl-CoA -> coenzyme A + 1-acyl-sn-glycerol 3-phosphate (16:0)  (cytoplasm)
   Genes: GPT2
   Note: model.S(1281,1008) curated (PR #222)

191. 1-acyl-sn-glycerol-3-phosphate acyltransferase (1-16:0, 2-18:1), lipid particle (r_2340)
   oleoyl-CoA + 1-acyl-sn-glycerol 3-phosphate (16:0) -> coenzyme A + phosphatidate (1-16:0, 2-18:1)  (cytoplasm)
   Genes: SLC1 or TGL4 or TGL5

192. glycerol-3-phosphate acyltransferase (16:1), lipid particle (r_2317)
   glycerol 3-phosphate + 2 H+ + palmitoleoyl-CoA(4-) -> coenzyme A + 1-acyl-sn-glycerol 3-phosphate (16:1)  (cytoplasm)
   Genes: GPT2
   Note: model.S(1281,1009) curated (PR #222)

193. 1-acyl-sn-glycerol-3-phosphate acyltransferase (1-16:1, 2-18:1), lipid particle (r_2341)
   oleoyl-CoA + 1-acyl-sn-glycerol 3-phosphate (16:1) -> coenzyme A + phosphatidate (1-16:1, 2-18:1)  (cytoplasm)
   Genes: SLC1 or TGL4 or TGL5

194. glycerol-3-phosphate acyltransferase (18:0), lipid particle (r_2318)
   glycerol 3-phosphate + 2 H+ + stearoyl-CoA -> coenzyme A + 1-acyl-sn-glycerol 3-phosphate (18:0)  (cytoplasm)
   Genes: GPT2
   Note: model.S(1281,1010) curated (PR #222)

195. 1-acyl-sn-glycerol-3-phosphate acyltransferase (1-18:0, 2-18:1), lipid particle (r_2342)
   oleoyl-CoA + 1-acyl-sn-glycerol 3-phosphate (18:0) -> coenzyme A + phosphatidate (1-18:0, 2-18:1)  (cytoplasm)
   Genes: SLC1 or TGL4 or TGL5

196. glycerol-3-phosphate acyltransferase (18:1), lipid particle (r_2319)
   glycerol 3-phosphate + 2 H+ + oleoyl-CoA -> coenzyme A + 1-acyl-sn-glycerol 3-phosphate (18:1)  (cytoplasm)
   Genes: GPT2
   Note: model.S(1281,1011) curated (PR #222)

197. 1-acyl-sn-glycerol-3-phosphate acyltransferase (1-18:1, 2-18:1), lipid particle (r_2343)
   oleoyl-CoA + 1-acyl-sn-glycerol 3-phosphate (18:1) -> coenzyme A + phosphatidate (1-18:1, 2-18:1)  (cytoplasm)
   Genes: SLC1 or TGL4 or TGL5

198. dihydroxyacetone phosphate acyltransferase (16:0), lipid particle (r_2320)
   dihydroxyacetone phosphate + 2 H+ + palmitoyl-CoA -> coenzyme A + acylglycerone phosphate (16:0)  (cytoplasm)
   Genes: GPT2
   Note: model.S(605,1012) curated (PR #222)

199. dihydroxyacetone phosphate acyltransferase (16:1), lipid particle (r_2321)
   dihydroxyacetone phosphate + 2 H+ + palmitoleoyl-CoA(4-) -> coenzyme A + acylglycerone phosphate (16:1)  (cytoplasm)
   Genes: GPT2
   Note: model.S(605,1013) curated (PR #222)

200. dihydroxyacetone phosphate acyltransferase (18:0), lipid particle (r_2322)
   dihydroxyacetone phosphate + 2 H+ + stearoyl-CoA -> coenzyme A + acylglycerone phosphate (18:0)  (cytoplasm)
   Genes: GPT2
   Note: model.S(605,1014) curated (PR #222)

201. dihydroxyacetone phosphate acyltransferase (18:1), lipid particle (r_2323)
   dihydroxyacetone phosphate + 2 H+ + oleoyl-CoA -> coenzyme A + acylglycerone phosphate (18:1)  (cytoplasm)
   Genes: GPT2
   Note: model.S(605,1015) curated (PR #222)

202. lysoPA phosphatase (16:0), vacuolar membrane (r_3244)
   H2O + 1-acyl-sn-glycerol 3-phosphate (16:0) -> phosphate + 2 H+ + 1-monoglyceride (16:0)  (cytoplasm)
   Genes: DPP1
   Note: model.S(1658,1918) curated (PR #222)

203. lysoPA phosphatase (16:1), vacuolar membrane (r_3245)
   H2O + 1-acyl-sn-glycerol 3-phosphate (16:1) -> phosphate + 2 H+ + 1-monoglyceride (16:1)  (cytoplasm)
   Genes: DPP1
   Note: model.S(1658,1919) curated (PR #222)

204. lysoPA phosphatase (18:0), vacuolar membrane (r_3246)
   H2O + 1-acyl-sn-glycerol 3-phosphate (18:0) -> phosphate + 2 H+ + 1-monoglyceride (18:0)  (cytoplasm)
   Genes: DPP1
   Note: model.S(1658,1920) curated (PR #222)

205. lysoPA phosphatase (18:1), vacuolar membrane (r_3247)
   H2O + 1-acyl-sn-glycerol 3-phosphate (18:1) -> phosphate + 2 H+ + 1-monoglyceride (18:1)  (cytoplasm)
   Genes: DPP1
   Note: model.S(1658,1921) curated (PR #222)

206. lysoPA phosphatase (16:0), Golgi membrane (r_3248)
   H2O + 1-acyl-sn-glycerol 3-phosphate (16:0) -> phosphate + 2 H+ + 1-monoglyceride (16:0)  (cytoplasm)
   Genes: LPP1
   Note: model.S(1640,1922) curated (PR #222)

207. lysoPA phosphatase (16:1), Golgi membrane (r_3249)
   H2O + 1-acyl-sn-glycerol 3-phosphate (16:1) -> phosphate + 2 H+ + 1-monoglyceride (16:1)  (cytoplasm)
   Genes: LPP1
   Note: model.S(1640,1923) curated (PR #222)

208. lysoPA phosphatase (18:0), Golgi membrane (r_3250)
   H2O + 1-acyl-sn-glycerol 3-phosphate (18:0) -> phosphate + 2 H+ + 1-monoglyceride (18:0)  (cytoplasm)
   Genes: LPP1
   Note: model.S(1640,1924) curated (PR #222)

209. lysoPA phosphatase (18:1), Golgi membrane (r_3251)
   H2O + 1-acyl-sn-glycerol 3-phosphate (18:1) -> phosphate + 2 H+ + 1-monoglyceride (18:1)  (cytoplasm)
   Genes: LPP1
   Note: model.S(1640,1925) curated (PR #222)

210. PC phospholipase A2 (1-16:0, 2-16:1), lipid particle (r_3316)
   H2O + phosphatidylcholine (1-16:0, 2-16:1) -> H+ + palmitoleate + 1-acylglycerophosphocholine (16:0)  (cytoplasm)
   Genes: TGL4

211. PC phospholipase A2 (1-16:1, 2-16:1), lipid particle (r_3317)
   H2O + phosphatidylcholine (1-16:1, 2-16:1) -> H+ + palmitoleate + 1-acylglycerophosphocholine (16:1)  (cytoplasm)
   Genes: TGL4

212. PC phospholipase A2 (1-18:0, 2-16:1), lipid particle (r_3318)
   H2O + phosphatidylcholine (1-18:0, 2-16:1) -> H+ + palmitoleate + 1-acylglycerophosphocholine (18:0)  (cytoplasm)
   Genes: TGL4

213. PC phospholipase A2 (1-18:1, 2-16:1), lipid particle (r_3319)
   H2O + phosphatidylcholine (1-18:1, 2-16:1) -> H+ + palmitoleate + 1-acylglycerophosphocholine (18:1)  (cytoplasm)
   Genes: TGL4

214. PC phospholipase A2 (1-16:0, 2-18:1), lipid particle (r_3320)
   H2O + phosphatidylcholine (1-16:0, 2-18:1) -> H+ + oleate + 1-acylglycerophosphocholine (16:0)  (cytoplasm)
   Genes: TGL4

215. PC phospholipase A2 (1-16:1, 2-18:1), lipid particle (r_3321)
   H2O + phosphatidylcholine (1-16:1, 2-18:1) -> H+ + oleate + 1-acylglycerophosphocholine (16:1)  (cytoplasm)
   Genes: TGL4

216. PC phospholipase A2 (1-18:0, 2-18:1), lipid particle (r_3322)
   H2O + phosphatidylcholine (1-18:0, 2-18:1) -> H+ + oleate + 1-acylglycerophosphocholine (18:0)  (cytoplasm)
   Genes: TGL4

217. PC phospholipase A2 (1-18:1, 2-18:1), lipid particle (r_3323)
   H2O + phosphatidylcholine (1-18:1, 2-18:1) -> H+ + oleate + 1-acylglycerophosphocholine (18:1)  (cytoplasm)
   Genes: TGL4

218. PE phospholipase A2 (1-16:0, 2-16:1), lipid particle (r_3324)
   H2O + phosphatidylethanolamine (1-16:0, 2-16:1) -> H+ + palmitoleate + 1-acylglycerophosphoethanolamine (16:0)  (cytoplasm)
   Genes: TGL4

219. lysoPE (1-16:0) oleoyl-CoA acyltransferase, lipid particle (r_3312)
   oleoyl-CoA + 1-acylglycerophosphoethanolamine (16:0) -> coenzyme A + phosphatidylethanolamine (1-16:0, 2-18:1)  (cytoplasm)
   Genes: TGL3

220. PE phospholipase A2 (1-16:0, 2-18:1), lipid particle (r_3328)
   H2O + phosphatidylethanolamine (1-16:0, 2-18:1) -> H+ + oleate + 1-acylglycerophosphoethanolamine (16:0)  (cytoplasm)
   Genes: TGL4

221. PE phospholipase A2 (1-16:1, 2-16:1), lipid particle (r_3325)
   H2O + phosphatidylethanolamine (1-16:1, 2-16:1) -> H+ + palmitoleate + 1-acylglycerophosphoethanolamine (16:1)  (cytoplasm)
   Genes: TGL4

222. lysoPE (1-16:1) oleoyl-CoA acyltransferase, lipid particle (r_3313)
   oleoyl-CoA + 1-acylglycerophosphoethanolamine (16:1) -> coenzyme A + phosphatidylethanolamine (1-16:1, 2-18:1)  (cytoplasm)
   Genes: TGL3

223. PE phospholipase A2 (1-16:1, 2-18:1), lipid particle (r_3329)
   H2O + phosphatidylethanolamine (1-16:1, 2-18:1) -> H+ + oleate + 1-acylglycerophosphoethanolamine (16:1)  (cytoplasm)
   Genes: TGL4

224. PE phospholipase A2 (1-18:0, 2-16:1), lipid particle (r_3326)
   H2O + phosphatidylethanolamine (1-18:0, 2-16:1) -> H+ + palmitoleate + 1-acylglycerophosphoethanolamine (18:0)  (cytoplasm)
   Genes: TGL4

225. lysoPE (1-18:0) oleoyl-CoA acyltransferase, lipid particle (r_3314)
   oleoyl-CoA + 1-acylglycerophosphoethanolamine (18:0) -> coenzyme A + phosphatidylethanolamine (1-18:0, 2-18:1)  (cytoplasm)
   Genes: TGL3

226. PE phospholipase A2 (1-18:0, 2-18:1), lipid particle (r_3330)
   H2O + phosphatidylethanolamine (1-18:0, 2-18:1) -> H+ + oleate + 1-acylglycerophosphoethanolamine (18:0)  (cytoplasm)
   Genes: TGL4